One subsystem of Lactobacillus paracasei subsp. paracasei Lpp41 (Tjmoutinho/Lactobacillus), a genome-scale metabolic model of Lacticaseibacillus paracasei subsp. paracasei Lpp41: 13 reactions and 5 genes.
The model file names no subsystems; reactions are grouped by the subsystem or pathway that their identifiers have in BiGG, VMH, KEGG or MetaCyc, so a group may be only a fragment of its pathway.

- Dihydrolipoamide + Isobutyryl-CoA <=> CoA + S-(2-Methylpropionyl)-dihydrolipoamide in the cytosol. 2-methylpropanoyl-CoA:enzyme N6-(dihydrolipoyl)lysine S-(2-methylpropanoyl)transferase (EC 2.3.1.168), encoded by 1256208_._3_._peg_._1523.
- Lipoamide + 2-Methyl-1-hydroxypropyl-TPP <=> TPP + S-(2-Methylpropionyl)-dihydrolipoamide in the cytosol. rxn07431 (EC 1.2.4.4), encoded by 1256208_._3_._peg_._1524 and 1256208_._3_._peg_._183.
- TPP + H+ + 3MOP => CO2 + 2-Methyl-1-hydroxybutyl-TPP in the cytosol. rxn07434 (EC 1.2.4.4), encoded by 1256208_._3_._peg_._1524 and 1256208_._3_._peg_._183.
- Lipoamide + 2-Methyl-1-hydroxybutyl-TPP <=> TPP + S-(2-Methylbutanoyl)-dihydrolipoamide-E in the cytosol. rxn07435 (EC 1.2.4.4), encoded by 1256208_._3_._peg_._1524 and 1256208_._3_._peg_._183.
- Lipoamide + 3-Methyl-1-hydroxybutyl-TPP <=> TPP + S-(3-Methylbutanoyl)-dihydrolipoamide-E in the cytosol. rxn07433 (EC 1.2.4.4), encoded by 1256208_._3_._peg_._1524 and 1256208_._3_._peg_._183.
- TPP + H+ + 3-Methyl-2-oxobutanoate => CO2 + 2-Methyl-1-hydroxypropyl-TPP in the cytosol. rxn07430 (EC 1.2.4.4), encoded by 1256208_._3_._peg_._1524 and 1256208_._3_._peg_._183.
- TPP + H+ + 4MOP => CO2 + 3-Methyl-1-hydroxybutyl-TPP in the cytosol. rxn07432 (EC 1.2.4.4), encoded by 1256208_._3_._peg_._1524 and 1256208_._3_._peg_._183.
- Dihydrolipoamide + Isovaleryl-CoA <=> CoA + S-(3-Methylbutanoyl)-dihydrolipoamide-E in the cytosol. 3-methylbutanoyl-CoA:enzyme N6-(dihydrolipoyl)lysine S-(3-methylbutanoyl)transferase (EC 2.3.1.168), encoded by 1256208_._3_._peg_._1523.
- Dihydrolipoamide + 2-Methylbutyryl-CoA <=> CoA + S-(2-Methylbutanoyl)-dihydrolipoamide-E in the cytosol. (S)-2-methylbutanoyl-CoA:enzyme N6-(dihydrolipoyl)lysine S-(2-methylbutanoyl)transferase (EC 2.3.1.168), encoded by 1256208_._3_._peg_._1523.
- 2-Oxoglutarate + L-Isoleucine <=> L-Glutamate + 3MOP in the cytosol. L-Isoleucine:2-oxoglutarate aminotransferase (EC 2.6.1.42), encoded by 1256208_._3_._peg_._2224.
- 2-Oxoglutarate + L-Valine <=> L-Glutamate + 3-Methyl-2-oxobutanoate in the cytosol. L-Valine:2-oxoglutarate aminotransferase (EC 2.6.1.42, 2.6.1.6), encoded by 1256208_._3_._peg_._2224.
- 2-Oxoglutarate + L-Leucine <=> L-Glutamate + 4MOP in the cytosol. L-Leucine:2-oxoglutarate aminotransferase (EC 2.6.1.42, 2.6.1.6, 2.6.1.67), encoded by 1256208_._3_._peg_._2224.
- Acetyl-CoA + Propionyl-CoA <=> CoA + 2-Methylacetoacetyl-CoA in the cytosol. acetyl-CoA:propanoyl-CoA 2-C-acetyltransferase (EC 2.3.1.16, 2.3.1.9), encoded by 1256208_._3_._peg_._985.

Subsystem: Valine, leucine and isoleucine degradation